# Glyoxylate and dicarboxylate metabolism - Photorhabdus laumondii subsp. laumondii DSPV002N
KEGG pathway plum00630
Organism: Photorhabdus laumondii subsp. laumondii DSPV002N (Prokaryotes > Bacteria > Enterobacteria > Photorhabdus)
Derived from the reference map by orthology, which does not show that the pathway is active here.
Class: Metabolism > Carbohydrate metabolism

[Glyoxylate cycle (module M00012, complete in this genome)]
Step 1: Acetyl-CoA + Oxaloacetate <=> Citrate. Citrate + CoA <=> Acetyl-CoA + H2O + Oxaloacetate (R00351, EC 2.3.3.1, 2.3.3.5). Catalysed by citrate synthase: gltA (A4R40_07170), A4R40_15670; 2-methylcitrate synthase: A4R40_17605.
Step 2: Citrate <=> cis-Aconitate. Citrate <=> cis-Aconitate + H2O (R01325, EC 4.2.1.3). Catalysed by aconitate hydratase: A4R40_12115; aconitate hydratase 2 / 2-methylisocitrate dehydratase: A4R40_17985.
Step 3: cis-Aconitate <=> Isocitrate. Isocitrate <=> cis-Aconitate + H2O (R01900, EC 4.2.1.3). Catalysed by aconitate hydratase: A4R40_12115; aconitate hydratase 2 / 2-methylisocitrate dehydratase: A4R40_17985.
Step 4: Isocitrate => Glyoxylate. Isocitrate <=> Succinate + Glyoxylate (R00479, EC 4.1.3.1). Catalysed by isocitrate/methylisocitrate lyase: A4R40_21775.
Step 5: Acetyl-CoA + Glyoxylate <=> (S)-Malate. (S)-Malate + CoA <=> Acetyl-CoA + H2O + Glyoxylate (R00472, EC 2.3.3.9). Catalysed by malate synthase: A4R40_21780.
Step 6: (S)-Malate <=> Oxaloacetate. (S)-Malate + NAD+ <=> Oxaloacetate + NADH + H+ (R00342, EC 1.1.1.37). Catalysed by malate dehydrogenase: A4R40_22520.

[Further reactions]
  Propanoyl-CoA => (S)-Methylmalonyl-CoA. ATP + Propanoyl-CoA + HCO3- <=> ADP + Orthophosphate + (S)-Methylmalonyl-CoA (R01859, EC 6.4.1.3). Catalysed by acetyl-CoA/propionyl-CoA/long-chain acyl-CoA carboxylase, biotin carboxylase, biotin carboxyl carrier protein: A4R40_21345.
  2-Phosphoglycolate => Glycolate. 2-Phosphoglycolate + H2O <=> Glycolate + Orthophosphate (R01334, EC 3.1.3.18). Catalysed by phosphoglycolate phosphatase: A4R40_10945, A4R40_00420.
  Glycolate + Oxygen <=> Glyoxylate + Hydrogen peroxide (R00475, EC 1.1.3.15). Catalysed by glycolate dehydrogenase FAD-linked subunit: A4R40_04750.
  Hydrogen peroxide => Oxygen. 2 Hydrogen peroxide <=> Oxygen + 2 H2O (R00009, EC 1.11.1.6). Catalysed by catalase: A4R40_15335.
  Glycine => L-Serine. 5,10-Methylenetetrahydrofolate + Glycine + H2O <=> Tetrahydrofolate + L-Serine (R00945, EC 2.1.2.1). Catalysed by glycine hydroxymethyltransferase: A4R40_16440.
  Hydroxypyruvate => D-Glycerate. D-Glycerate + NAD+ <=> Hydroxypyruvate + NADH + H+ (R01388, EC 1.1.1.81). Catalysed by glyoxylate/hydroxypyruvate reductase: ghrA (A4R40_10465).
  Hydroxypyruvate => D-Glycerate. D-Glycerate + NADP+ <=> Hydroxypyruvate + NADPH + H+ (R01392, EC 1.1.1.79, 1.1.1.81). Catalysed by glyoxylate/hydroxypyruvate reductase: ghrA.
  Glycine => Ammonia. Glycine + Tetrahydrofolate + NAD+ <=> 5,10-Methylenetetrahydrofolate + Ammonia + CO2 + NADH + H+ (R01221, EC 1.4.1.27). Catalysed by glycine cleavage system P protein (glycine dehydrogenase): A4R40_17875; dihydrolipoyl dehydrogenase: A4R40_17990; glycine cleavage system T protein (aminomethyltransferase): gcvT (A4R40_17885); glycine cleavage system H protein: A4R40_17880.
  Oxalate => Formate. Oxalate <=> Formate + CO2 (R00522, EC 4.1.1.2). Catalysed by oxalate decarboxylase: A4R40_11625.
  Formate <=> CO2. Formate + NAD+ <=> H+ + CO2 + NADH (R00519, EC 1.17.1.9). Catalysed by formate dehydrogenase major subunit: A4R40_24270, A4R40_24275; formate dehydrogenase iron-sulfur subunit: A4R40_24280; formate dehydrogenase subunit gamma: A4R40_24285.
  Glycolate <=> Glyoxylate. Glycolate + NADP+ <=> Glyoxylate + NADPH + H+ (R00465, EC 1.1.1.79). Catalysed by glyoxylate/hydroxypyruvate reductase: ghrA.
  Glycolate => Glyoxylate. Glycolate + Acceptor <=> Glyoxylate + Reduced acceptor (R00476, EC 1.1.99.14). Catalysed by glycolate dehydrogenase FAD-linked subunit: A4R40_04750.
  L-Glutamate => L-Glutamine. ATP + L-Glutamate + Ammonia <=> ADP + Orthophosphate + L-Glutamine (R00253, EC 6.3.1.2). Catalysed by glutamine synthetase: glnA (A4R40_01160).
  D-Glycerate => 2-Phospho-D-glycerate. D-Glycerate + ATP <=> 2-Phospho-D-glycerate + ADP (R08572, EC 2.7.1.165). Catalysed by glycerate 2-kinase: A4R40_20350.
  Acetate => Acetyl-CoA. ATP + Acetate + CoA <=> AMP + Diphosphate + Acetyl-CoA (R00235, EC 6.2.1.1). Catalysed by acetyl-CoA synthetase: A4R40_00365.
  4-Hydroxy-2-oxoglutarate <=> Pyruvate + Glyoxylate (R00470, EC 4.1.3.42). Catalysed by 2-dehydro-3-deoxyphosphogluconate aldolase / (4S)-4-hydroxy-2-oxoglutarate aldolase: A4R40_00865.
  N-Formylderivatives => Formate. Formamide + H2O <=> Formate + Ammonia (R00524, EC 3.5.1.49). Catalysed by formamidase: amiF (A4R40_16050).
  N-Formylderivatives => Formate. 10-Formyltetrahydrofolate + H2O <=> Formate + Tetrahydrofolate (R00944, EC 3.5.1.10). Catalysed by formyltetrahydrofolate deformylase: A4R40_12465.

[Compounds on the reference map, across all species]
Oxygen; CO2; Ammonia; Pyruvate; Acetyl-CoA; L-Glutamate; 2-Oxoglutarate; Hydrogen peroxide; Acetate; Oxaloacetate; Glycine; Succinate; Glyoxylate; Formate; L-Glutamine; L-Serine; Succinyl-CoA; Propanoyl-CoA; Glycerone phosphate; Butanoyl-CoA; (S)-Malate; Citrate; Glycolate; Hydroxypyruvate; 3-Phospho-D-glycerate; Oxalate; D-Glycerate; Glycolaldehyde; Isocitrate; Oxalyl-CoA; Acetoacetyl-CoA; cis-Aconitate; meso-Tartaric acid; 2-Phospho-D-glycerate; (S)-Methylmalonyl-CoA; Formyl-CoA; Crotonoyl-CoA; Pentanoyl-CoA; (R,R)-Tartaric acid; Dihydroxyfumarate; 2-Phosphoglycolate; 4-Hydroxy-2-oxoglutarate; 2-Hydroxy-3-oxopropanoate; D-Ribulose 1,5-bisphosphate; (R)-Methylmalonyl-CoA; Ethylene glycol; Mesaconate; 3-Ethylmalate; 3-Oxalomalate; 3-Propylmalate; Formyl phosphate; 2-Hydroxy-3-oxoadipate; 2-Hydroxy-3-oxosuccinate; trans-2,3-Epoxysuccinate; (R)-3-Hydroxybutanoyl-CoA; L-threo-3-Methylaspartate; L-Malyl-CoA; L-erythro-3-Methylmalyl-CoA; 2-Methylfumaryl-CoA; N-Formylderivatives; (2S)-Ethylmalonyl-CoA; (2S)-Methylsuccinyl-CoA; (2R)-Ethylmalonyl-CoA; D-Ribulose 1-phosphate

[Modules complete in this genome]
  Glyoxylate cycle (M00012)
  Glycine cleavage system (M00621)

[Related pathways]
  Glycolysis / Gluconeogenesis; Citrate cycle (TCA cycle); Pentose phosphate pathway; Ascorbate and aldarate metabolism; Fatty acid degradation; Purine metabolism; Alanine, aspartate and glutamate metabolism; Glycine, serine and threonine metabolism; Pyruvate metabolism; Carbon fixation by Calvin cycle; Vitamin B6 metabolism; Nitrogen metabolism
